180164.11 (emmamglass/ProbioticsAndWomensHealth): genome-scale metabolic model of Blautia schinkii
File 180164.11.sbml in the GitHub repository emmamglass/ProbioticsAndWomensHealth.

The model has 1074 reactions, 1114 metabolites and 1051 genes. Metabolites by compartment: cytosol 1066, extracellular 48.
The model file names no subsystems; reactions are grouped by the subsystem or pathway that their identifiers have in BiGG, VMH, KEGG or MetaCyc, so a group may be only a fragment of its pathway.

Subsystems (reactions, genes):
- Reactions with no subsystem: 95, 158
- Purine metabolism: 72, 114
- Pyrimidine metabolism: 56, 55
- Exchange and demand reactions: 49, 0
- Porphyrin and chlorophyll metabolism: 43, 59
- Transport: 41, 0
- Fatty acid biosynthesis: 35, 19
- Glycolysis / Gluconeogenesis: 29, 48
- Arginine and proline metabolism: 27, 30
- Cysteine and methionine metabolism: 26, 34
- Glycine, serine and threonine metabolism: 25, 29
- Phenylalanine, tyrosine and tryptophan biosynthesis: 22, 29
- Galactose metabolism: 21, 28
- Alanine, aspartate and glutamate metabolism: 19, 35
- Nicotinate and nicotinamide metabolism: 18, 22
- Ubiquinone and other terpenoid-quinone biosynthesis: 18, 20
- Starch and sucrose metabolism: 18, 41
- Amino sugar and nucleotide sugar metabolism: 17, 33
- Valine, leucine and isoleucine biosynthesis: 17, 18
- Glycerophospholipid metabolism: 16, 25
- Folate biosynthesis: 16, 21
- One carbon pool by folate: 16, 16
- Fructose and mannose metabolism: 16, 31
- Pentose phosphate pathway: 16, 24
- Pentose and glucuronate interconversions: 16, 21
- Lysine biosynthesis: 13, 25
- Histidine metabolism: 12, 14
- Terpenoid backbone biosynthesis: 12, 15
- Valine, leucine and isoleucine degradation: 12, 8
- Pantothenate and CoA biosynthesis: 12, 15
- Vitamin B6 metabolism: 12, 7
- Biosynthesis of unsaturated fatty acids: 11, 5
- Riboflavin metabolism: 10, 16
- Pyruvate metabolism: 10, 24
- Methane metabolism: 9, 18
- Thiamine metabolism: 9, 10
- Phenylalanine metabolism: 9, 19
- Glycerolipid metabolism: 8, 17
- beta-Alanine metabolism: 8, 9
- Inositol phosphate metabolism: 8, 8
- Drug metabolism - other enzymes: 8, 8
- Streptomycin biosynthesis: 7, 20
- Glyoxylate and dicarboxylate metabolism: 7, 14
- Citrate cycle (TCA cycle): 7, 12
- Aminobenzoate degradation: 6, 9
- Sulfur metabolism: 6, 8
- Selenocompound metabolism: 6, 23
- Fatty Acid Degradation: 6, 8
- Propanoate metabolism: 6, 10
- Peptidoglycan biosynthesis: 6, 11
- Glucosinolate biosynthesis: 6, 2
- Nitrogen metabolism: 5, 21
- Tryptophan metabolism: 5, 6
- Butanoate metabolism: 5, 3
- Benzoate degradation: 5, 6
- Sphingolipid metabolism: 4, 10
- Chloroalkane and chloroalkene degradation: 4, 14
- Glutathione metabolism: 4, 5
- Phenylpropanoid biosynthesis: 4, 12
- Primary bile acid biosynthesis: 4, 2
- D-Glutamine and D-glutamate metabolism: 3, 3
- Carbon fixation in photosynthetic organisms: 3, 8
- Biotin metabolism: 3, 4
- Taurine and hypotaurine metabolism: 3, 5
- fatty acid beta-oxidation II (peroxisome): 3, 3
- Lipopolysaccharide biosynthesis: 3, 3
- D-Alanine metabolism: 2, 5
- Butirosin and neomycin biosynthesis: 2, 2
- molybdenum cofactor biosynthesis: 2, 7
- Naphthalene degradation: 2, 4
- Cyanoamino acid metabolism: 2, 10
- Aminoacyl-tRNA biosynthesis: 2, 3
- Ascorbate and aldarate metabolism: 2, 2
- Phosphonate and phosphinate metabolism: 2, 2
- Limonene and pinene degradation: 2, 2
- Caprolactam degradation: 2, 2
- lactose degradation II: 1, 3
- Styrene degradation: 1, 2
- N-Glycan biosynthesis: 1, 4
- Tyrosine metabolism: 1, 4
- Biosynthesis of ansamycins: 1, 5
- superpathway of seleno-compound metabolism: 1, 2
- Carbon fixation pathways in prokaryotes: 1, 2
- Fatty acid elongation: 1, 1
- citrate lyase activation: 1, 1
- Ether lipid metabolism: 1, 1
- Glycosphingolipid biosynthesis - ganglio series: 1, 1
- glycerol degradation V: 1, 2
- S-methyl-5'-thioadenosine degradation III: 1, 2
- Xylene degradation: 1, 1
- trehalose degradation I (low osmolarity): 1, 1
- cyanate degradation: 1, 1
- Biosynthesis of type II polyketide products: 1, 1
- fructoselysine and psicoselysine degradation: 1, 1
- Steroid hormone biosynthesis: 1, 1
- Steroid degradation: 1, 1
- Carotenoid biosynthesis: 1, 1
- L-lysine biosynthesis I: 1, 0
- iron reduction and absorption: 1, 0
- L-methionine biosynthesis IV (archaea): 1, 0
- nitrogen fixation I (ferredoxin): 1, 0
- 1,3-propanediol biosynthesis (engineered): 1, 0

Biomass reaction Biomass Reaction: 0.4 Protein biosynthesis + 0.15 RNA transcription + 0.05 DNA replication + 0.05 Lipid + 0.2 Cofactor Pool + 20 H2O + 20 ATP => Biomass + 20 ADP + 20 Phosphate